Carbon fixation in photosynthetic organisms in Lacticaseibacillus rhamnosus
Subsystem of Lactobacillus rhamnosus strain 116 (Tjmoutinho/Lactobacillus), a genome-scale metabolic model of Lacticaseibacillus rhamnosus. It holds 3 reactions and 5 genes.
The model file names no subsystems; reactions are grouped by the subsystem or pathway that their identifiers have in BiGG, VMH, KEGG or MetaCyc, so a group may be only a fragment of its pathway.

1. Sedoheptulose 1,7-bisphosphate D-glyceraldehyde-3-phosphate-lyase (rxn01334_c), EC 4.1.2.-, 4.1.2.13
   Sedoheptulose 1,7-bisphosphate <-> Glycerone-phosphate + D-Erythrose4-phosphate  (cytosol)
   Genes: 47715__SBML_DOTWSBML_DOT__peg_._1371 or 47715__SBML_DOTWSBML_DOT__peg_._2052 or 47715__SBML_DOTWSBML_DOT__peg_._232

2. Sedoheptulose 1,7-bisphosphate 1-phosphohydrolase (rxn01345_c), EC 3.1.3.11, 3.1.3.37
   H2O + Sedoheptulose 1,7-bisphosphate -> Phosphate + Sedoheptulose7-phosphate  (cytosol)
   Genes: 47715__SBML_DOTWSBML_DOT__peg_._2181

3. D-fructose-6-phosphate D-erythrose-4-phosphate-lyase (adding phosphate; acetyl-phosphate-forming) (rxn00548_c), EC 4.1.2.22
   Phosphate + D-fructose-6-phosphate -> H2O + Acetylphosphate + D-Erythrose4-phosphate  (cytosol)
   Genes: 47715__SBML_DOTWSBML_DOT__peg_._220